160422_test (tlawrence3/Tasmanian-Devil): Anaplerotic Reactions
Organism: Saccharomyces cerevisiae S288C
8 reactions and 8 genes.
The model file names no subsystems; reactions are grouped by the subsystem or pathway that their identifiers have in BiGG, VMH, KEGG or MetaCyc, so a group may be only a fragment of its pathway.

reaction | equation | compartment | EC | gene rule | PMID
R_ICL: Isocitrate lyase | Isocitrate → Glyoxylate + Succinate | cytosol | 4.1.3.1 | ICL1 [YER065C] | -
R_MALS: Malate synthase | Acetyl_CoA + Glyoxylate + H2O → Coenzyme_A + H + L_Malate | cytosol | 2.3.3.9 | DAL7 [YIR031C] or MLS1 [YNL117W] | -
R_MALSp: Malate synthase | Acetyl_CoA + Glyoxylate + H2O → Coenzyme_A + H + L_Malate | peroxisome | 2.3.3.9 | DAL7 [YIR031C] or MLS1 [YNL117W] | -
R_MCITSm: 2 methylcitrate synthase | H2O + Oxaloacetate + Propanoyl_CoA → 2_Methylcitrate + Coenzyme_A + H | mitochondrion | 2.3.3.5 | CIT3 [YPR001W] | -
R_ACONT3m: Aconitase  mitochondrial | 2_Methylcitrate ⇌ methylisocitrate | mitochondrion | - | PDH1 [YPR002W] | -
R_MCITL2m: Methylisocitrate lyase | methylisocitrate → Pyruvate + Succinate | mitochondrion | 4.1.3.30 | ICL2 [YPR006C] | -
R_PPA: Inorganic diphosphatase | H2O + Diphosphate → H + 2 Phosphate | cytosol | 3.6.1.1 | IPP1 [YBR011C] | -
R_PPCK: Phosphoenolpyruvate carboxykinase | ATP + Oxaloacetate → ADP + CO2 + Phosphoenolpyruvate | cytosol | 4.1.1.49 | PCK1 [YKR097W] | -